KBase model GCF_000242635.2: genome-scale metabolic model of Solitalea canadensis DSM 3403

The model has 1065 reactions, 991 metabolites and 753 genes. Metabolites by compartment: cytosol 932, extracellular space 59.
The model file names no subsystems; reactions are grouped by the subsystem or pathway that their identifiers have in BiGG, VMH, KEGG or MetaCyc, so a group may be only a fragment of its pathway.

Subsystems (reactions, genes):
- Reactions with no subsystem: 216, 199
- Exchange and demand reactions: 62, 0
- Purine metabolism: 55, 44
- Glycerophospholipid metabolism: 50, 15
- Transport: 47, 25
- Pyrimidine metabolism: 43, 39
- Fatty acid biosynthesis: 30, 22
- Porphyrin and chlorophyll metabolism: 22, 11
- Valine, leucine and isoleucine degradation: 21, 16
- Glycolysis / Gluconeogenesis: 20, 26
- Fatty acid elongation: 18, 5
- Glycine, serine and threonine metabolism: 18, 26
- Phenylalanine, tyrosine and tryptophan biosynthesis: 18, 16
- Lipopolysaccharide biosynthesis: 18, 14
- Arginine and proline metabolism: 17, 13
- Folate biosynthesis: 16, 12
- Alanine, aspartate and glutamate metabolism: 16, 26
- Histidine metabolism: 15, 13
- Nicotinate and nicotinamide metabolism: 15, 15
- Cysteine and methionine metabolism: 14, 15
- Terpenoid backbone biosynthesis: 14, 8
- Amino sugar and nucleotide sugar metabolism: 14, 29
- Ubiquinone and other terpenoid-quinone biosynthesis: 13, 10
- Citrate cycle (TCA cycle): 11, 10
- Pantothenate and CoA biosynthesis: 11, 8
- Pyruvate metabolism: 11, 12
- Oxidative Phosphorylation: 10, 14
- Pentose phosphate pathway: 10, 10
- Lipopolysaccharide Biosynthesis / Recycling: 10, 0
- Riboflavin metabolism: 9, 5
- Valine, leucine and isoleucine biosynthesis: 9, 6
- Starch and sucrose metabolism: 8, 19
- Vitamin B6 metabolism: 8, 8
- One carbon pool by folate: 8, 8
- Lysine biosynthesis: 8, 5
- Propanoate metabolism: 8, 6
- Inorganic Ion Transport and Metabolism: 7, 14
- Thiamine metabolism: 7, 8
- Glyoxylate and dicarboxylate metabolism: 7, 8
- Fructose and mannose metabolism: 6, 6
- Streptomycin biosynthesis: 6, 8
- Tryptophan metabolism: 6, 5
- Cofactor and Prosthetic Group Biosynthesis: 5, 9
- Peptidoglycan biosynthesis: 5, 3
- Phenylalanine metabolism: 5, 5
- Nitrogen metabolism: 5, 10
- Fatty Acid Degradation: 5, 7
- Methane metabolism: 4, 6
- Transport, Inner Membrane: 4, 4
- beta-Alanine metabolism: 4, 5
- Galactose metabolism: 3, 8
- D-Glutamine and D-glutamate metabolism: 3, 3
- Glutathione metabolism: 3, 6
- Biotin metabolism: 3, 3
- Synthesis and degradation of ketone bodies: 3, 4
- Glycerolipid metabolism: 3, 7
- Benzoate degradation: 2, 2
- Cysteine Metabolism: 2, 4
- Pentose and glucuronate interconversions: 2, 2
- glycerol-3-phosphate to cytochrome bo oxidase electron transfer: 2, 1
- Alternate Carbon Metabolism: 2, 10
- Ascorbate and aldarate metabolism: 2, 1
- Taurine and hypotaurine metabolism: 2, 2
- Inositol phosphate metabolism: 2, 1
- Carbon fixation in photosynthetic organisms: 2, 4
- Aminobenzoate degradation: 2, 3
- Sulfur metabolism: 2, 1
- superpathway of chorismate metabolism: 2, 1
- Lysine degradation: 2, 3
- Citric Acid Cycle: 2, 2
- Lipid A-core biosynthesis (E. coli K-12): 2, 1
- Butanoate metabolism: 2, 6
- adenosylcobalamin biosynthesis II (aerobic): 2, 2
- D-Alanine metabolism: 2, 1
- aerobic respiration I (cytochrome c): 2, 3
- long-chain fatty acid activation: 2, 5
- Valine, leucine, and isoleucine metabolism: 2, 1
- superpathway of (Kdo)2-lipid A biosynthesis: 1, 1
- (aminomethyl)phosphonate degradation: 1, 1
- Methionine Metabolism: 1, 1
- Transport, Vacuolar: 1, 0
- Purine and Pyrimidine Biosynthesis: 1, 1
- Cyanoamino acid metabolism: 1, 1
- glycerol degradation I: 1, 2
- superpathway of phospholipid biosynthesis I (bacteria): 1, 2
- Transport, periplasmatic: 1, 1
- superoxide radicals degradation: 1, 1
- Oxidoreduction of electron transfer metabolites: 1, 37
- rubber biosynthesis: 1, 1
- Lipids: 1, 2
- ATP biosynthesis: 1, 5
- Tyrosine metabolism: 1, 1
- superpathway of methylglyoxal degradation: 1, 1
- enterobacterial common antigen biosynthesis: 1, 1
- pyruvate fermentation to hexanol (engineered): 1, 2
- Carbon fixation pathways in prokaryotes: 1, 2
- superpathway of cytosolic glycolysis (plants), pyruvate dehydrogenase and TCA cycle: 1, 4
- Styrene degradation: 1, 1
- trehalose biosynthesis I: 1, 1
- Nucleotide Metabolism: 1, 1
- superpathway of histidine, purine, and pyrimidine biosynthesis: 1, 1
- Transport, Outer Membrane Porin: 1, 2
- sedoheptulose bisphosphate bypass: 1, 2
- Alternate Carbon: 1, 1
- Fatty acid activation: 1, 5
- Toluene degradation: 1, 0
- Fatty acid synthesis: 1, 0
- Transport, extracellular: 1, 0
- L-lysine biosynthesis I: 1, 0
- Threonine and Lysine Metabolism: 1, 0
- 1,3-propanediol biosynthesis (engineered): 1, 0
- trehalose degradation III: 1, 0
- Teichoic acid biosynthesis: 1, 0

Biomass reaction GramNegativeBiomass auto biomass: 35.5403 H2O + 40.1102 ATP + 0.00309647 NAD + 0.00309647 NADP + 0.00309647 CoA + 0.00309647 FAD + 0.00309647 Pyridoxal phosphate + 0.00309647 S-Adenosyl-L-methionine + 0.219088 L-Glutamate + 0.00309647 Heme + 0.00309647 Mn2+ + 0.50987 Glycine + 0.00309647 Zn2+ + 0.427934 L-Alanine + 0.135407 GTP + 0.285438 L-Lysine + 0.200831 L-Aspartate + 0.00309647 GSH + 0.00309647 Sulfate + 0.246697 L-Arginine + 0.0841036 CTP + 0.219088 L-Glutamine + 0.179456 L-Serine + 0.00309647 TPP + 0.00309647 Cu2+ + 0.127801 L-Methionine + 0.0908319 UTP + 0.00309647 Ca2+ + 0.0472019 L-Tryptophan + 0.154519 L-Phenylalanine + 0.120677 L-Tyrosine + 0.0761465 L-Cysteine + 0.00309647 Tetrahydrofolate + 0.00309647 Cl- + 0.375389 L-Leucine + 0.0200926 dATP + 0.00309647 Putrescine + 0.0792636 L-Histidine + 0.184355 L-Proline + 0.200831 L-Asparagine + 0.00309647 Co2+ + 0.352233 L-Valine + 0.211073 L-Threonine + 0.00309647 Calomide + 0.00309647 10-Formyltetrahydrofolate + 0.00309647 K+ + 0.00309647 Riboflavin + 0.011953 dGTP + 0.00309647 Mg + 0.00309647 Spermidine + 0.241799 L-Isoleucine + 0.00309647 5-Methyltetrahydrofolate + 0.011953 dCTP + 0.0200926 TTP + 0.00309647 Siroheme + 0.0250106 Bactoprenyl diphosphate + 0.00309647 Fe2+ + 0.00309647 fe3 + 0.00309647 ACP + 0.00309647 2-Demethylmenaquinone 8 + 0.0250106 core oligosaccharide lipid A + 0.00309647 Menaquinone 8 + 0.010648 phosphatidylethanolamine dioctadecanoyl + 0.010648 Phosphatidylglycerol dioctadecanoyl + 0.00309647 Ubiquinone-8 + 0.0250106 Peptidoglycan polymer (n subunits) + 0.010648 Diisoheptadecanoylphosphatidylethanolamine + 0.010648 Dianteisoheptadecanoylphosphatidylethanolamine + 0.010648 Diisoheptadecanoylphosphatidylglycerol + 0.010648 Dianteisoheptadecanoylphosphatidylglycerol + 0.010648 Stearoylcardiolipin (B. subtilis) + 0.010648 Isoheptadecanoylcardiolipin (B. subtilis) + 0.010648 Anteisoheptadecanoylcardiolipin (B. subtilis) + Protein biosynthesis + DNA replication + RNA transcription => 40 ADP + 39.9969 Phosphate + 0.484609 PPi + 40 H+ + 0.00309647 Dimethylbenzimidazole + 0.00309647 Cobinamide + Biomass + 0.00309647 apo-ACP + 0.0250106 Peptidoglycan polymer (n-1 subunits)